Murein Recycling in Rhodobacter sphaeroides ATCC 17025
Subsystem of EMBL GEMs Rhodobacter sphaeroides ATCC 17025, a genome-scale metabolic model of Rhodobacter sphaeroides ATCC 17025. It holds 31 reactions and 22 genes.
The model file names no subsystems; reactions are grouped by the subsystem or pathway that their identifiers have in BiGG, VMH, KEGG or MetaCyc, so a group may be only a fragment of its pathway.

- H2O + Two disacharide linked murein units, pentapeptide crosslinked tetrapeptide (A2pm->D-ala) (middle of chain) -> Two linked disacharide pentapeptide and tetrapeptide murein units (uncrosslinked, middle of chain) in the periplasm. Murein D,D-endopeptidase (murein5px4p) (periplasm), encoded by WP_011907542.1 or WP_044247596.1.
- H2O + Three disacharide linked murein units (tetrapeptide crosslinked tetrapeptide (A2pm->D-ala) & tetrapeptide corsslinked tetrapeptide (A2pm->D-ala)) (middle of chain) -> Three disacharide linked murein units (tetrapeptide crosslinked tetrapeptide (A2pm->D-ala), one uncrosslinked tetrapaptide) (middle of chain) in the periplasm. Murein D,D-endopeptidase (murein4px4px4p) (periplasm), encoded by WP_011907542.1 or WP_044247596.1.
- Three disacharide linked murein units (tetrapeptide crosslinked tetrapeptide (A2pm->D-ala), one uncrosslinked tetrapaptide) (middle of chain) -> N-Acetyl-D-glucosamine(anhydrous)N-Acetylmuramyl-tetrapeptide + Two disacharide linked murein units, tetrapeptide corsslinked tetrapeptide (A2pm->D-ala) (middle of chain) in the periplasm. Murein lytic transglycosylase (murein4px4p4p) (periplasm), encoded by WP_011907371.1 or WP_011909625.1 or WP_011910835.1 or WP_044247658.1.
- N-Acetyl-D-glucosamine(anhydrous)N-Acetylmuramyl-tetrapeptide + H2O -> L-alanine-D-glutamate-meso-2,6-diaminoheptanedioate-D-alanine + N-Acetyl-D-glucosamine(anhydrous)N-Acetylmuramic acid in the periplasm. N-Acetyl-D-glucosamine(anhydrous)N-Acetylmuramyl-tetrapeptide amidase (periplasm), encoded by WP_011908871.1.
- ATP [cytosol] + H2O [cytosol] + L-alanine-D-glutamate-meso-2,6-diaminoheptanedioate-D-alanine [periplasm] -> L-alanine-D-glutamate-meso-2,6-diaminoheptanedioate-D-alanine [cytosol] + ADP [cytosol] + H+ [cytosol] + Phosphate [cytosol]. Tetrapeptide (LalaDgluMdapDala) transport via ABC system (periplasm), encoded by WP_011907435.1 and WP_011907436.1 and WP_011909833.1 and WP_011909834.1 and WP_011909835.1.
- L-alanine-D-glutamate-meso-2,6-diaminoheptanedioate-D-alanine + H2O -> L-alanine-D-glutamate-meso-2,6-diaminoheptanedioate + D-Alanine in the cytosol. Tetrapeptide L,D-carboxypeptidase, no gene assigned.
- L-alanine-D-glutamate-meso-2,6-diaminoheptanedioate + H2O -> Meso-2,6-Diaminoheptanedioate + L-alanine-D-glutamate in the cytosol. L-alanyl-gamma-D-glutamyl-meso-diaminopimelate hydrolase, no gene assigned.
- L-alanine-D-glutamate <-> L-alanine-L-glutamate in the cytosol. L-alanyl-gamma-glutamate epimerase (EC 5.1.1.20), encoded by WP_011909441.1.
- L-alanine-L-glutamate + H2O -> L-Alanine + L-Glutamate in the cytosol. L-alanyl-gamma-L-glutamate peptidase (EC 3.4.13.18), no gene assigned.
- L-alanine-D-glutamate-meso-2,6-diaminoheptanedioate + ATP + UDP-N-acetylmuramate -> ADP + H+ + Phosphate + UDP-N-acetylmuramoyl-L-alanyl-D-gamma-glutamyl-meso-2,6-diaminopimelate in the cytosol. UDP-N-acetylmuramate:L-alanyl-gamma-D-glutamyl-meso-diaminopimelate ligase, no gene assigned.
- N-Acetyl-D-glucosamine(anhydrous)N-Acetylmuramic acid [periplasm] + H+ [periplasm] -> N-Acetyl-D-glucosamine(anhydrous)N-Acetylmuramic acid [cytosol] + H+ [cytosol]. GlcNAc-anhMurNAc transport in via proton symport (periplasm), no gene assigned.
- N-Acetyl-D-glucosamine(anhydrous)N-Acetylmuramic acid + H2O -> N-Acetyl-D-glucosamine + 1,6-anhydrous-N-Acetylmuramate in the cytosol. N-Acetyl-D-glucosamine(anhydrous)N-Acetylmuramyl beta -1,4-N-acetylglucosaminidase, encoded by WP_011907952.1.
- N-Acetyl-D-glucosamine + ATP -> N-Acetyl-D-glucosamine 6-phosphate + ADP + H+ in the cytosol. N-acetylglucosamine kinase (EC 2.7.1.59), encoded by WP_011909760.1.
- 1,6-anhydrous-N-Acetylmuramate + ATP + H2O -> N-acetylmuramate 6-phosphate + ADP + H+ in the cytosol. 1,6-anhydrous-N-Acetylmuramate kinase, encoded by WP_011907971.1.
- N-Acetyl-D-glucosamine(anhydrous)N-Acetylmuramyl-tetrapeptide [periplasm] + H+ [periplasm] -> N-Acetyl-D-glucosamine(anhydrous)N-Acetylmuramyl-tetrapeptide [cytosol] + H+ [cytosol]. GlcNAc-anhMurNAc tetrapeptide transport in via proton symport (periplasm), no gene assigned.
- N-Acetyl-D-glucosamine(anhydrous)N-Acetylmuramyl-tetrapeptide + H2O -> L-alanine-D-glutamate-meso-2,6-diaminoheptanedioate-D-alanine + N-Acetyl-D-glucosamine(anhydrous)N-Acetylmuramic acid in the cytosol. N-Acetyl-D-glucosamine(anhydrous)N-Acetylmuramyl-tetrapeptide amidase, encoded by WP_011909185.1.
- N-Acetyl-D-glucosamine(anhydrous)N-Acetylmuramyl-tetrapeptide + H2O -> D-Alanine + N-Acetyl-D-glucosamine(anhydrous)N-Acetylmuramyl-tripeptide in the cytosol. N-Acetyl-D-glucosamine(anhydrous)N-Acetylmuramyl-tetrapeptide L,D-carboxypeptidase, no gene assigned.
- N-Acetyl-D-glucosamine(anhydrous)N-Acetylmuramyl-tripeptide + H2O -> L-alanine-D-glutamate-meso-2,6-diaminoheptanedioate + N-Acetyl-D-glucosamine(anhydrous)N-Acetylmuramic acid in the cytosol. N-Acetyl-D-glucosamine(anhydrous)N-Acetylmuramyl-tripeptide amidase, encoded by WP_011909185.1.
- N-Acetyl-D-glucosamine(anhydrous)N-Acetylmuramyl-tripeptide + H2O -> N-Acetyl-D-glucosamine + 1,6-anhydrous-N-Acetylmuramyl-tripeptide in the cytosol. N-Acetyl-D-glucosamine(anhydrous)N-Acetylmuramyl-tripeptide beta -1,4-N-acetylglucosaminidase, encoded by WP_011907952.1.
- 1,6-anhydrous-N-Acetylmuramyl-tripeptide + H2O -> L-alanine-D-glutamate-meso-2,6-diaminoheptanedioate + 1,6-anhydrous-N-Acetylmuramate in the cytosol. Anhydrous-N-Acetylmuramyl-tripeptide amidase, encoded by WP_011909185.1.
- N-Acetyl-D-glucosamine(anhydrous)N-Acetylmuramyl-tetrapeptide + H2O -> N-Acetyl-D-glucosamine + 1,6-anhydrous-N-Acetylmuramyl-tetrapeptide in the cytosol. N-Acetyl-D-glucosamine(anhydrous)N-Acetylmuramyl-tetrapeptide beta -1,4-N-acetylglucosaminidase, encoded by WP_011907952.1.
- 1,6-anhydrous-N-Acetylmuramyl-tetrapeptide + H2O -> L-alanine-D-glutamate-meso-2,6-diaminoheptanedioate-D-alanine + 1,6-anhydrous-N-Acetylmuramate in the cytosol. Anhydrous-N-Acetylmuramyl-tetrapeptide amidase, encoded by WP_011909185.1.
- H2O + Two disacharide linked murein units, tetrapeptide corsslinked tetrapeptide (A2pm->D-ala) (middle of chain) -> Two linked disacharide tetrapeptide murein units (uncrosslinked, middle of chain) in the periplasm. Murein D,D-endopeptidase (murein4px4p) (periplasm), encoded by WP_011907542.1 or WP_044247596.1.
- Two linked disacharide tetrapeptide murein units (uncrosslinked, middle of chain) -> 2 N-Acetyl-D-glucosamine(anhydrous)N-Acetylmuramyl-tetrapeptide in the periplasm. Murein lytic transglycosylase (murein4p4p) (periplasm), encoded by WP_011907371.1 or WP_011909625.1 or WP_011910835.1 or WP_044247658.1.
- H2O + Two disacharide linked murein units, tripeptide crosslinked tripeptide (A2pm->A2pm) (middle of chain) -> Two linked disacharide tripeptide murein units (uncrosslinked, middle of chain) in the periplasm. Murein L,D-endopeptidase (murein3px3p) (periplasm), encoded by WP_011907172.1 or WP_011908611.1 or WP_011908866.1 or WP_011909877.1 or WP_044248912.1.
- Two linked disacharide tripeptide murein units (uncrosslinked, middle of chain) -> 2 N-Acetyl-D-glucosamine(anhydrous)N-Acetylmuramyl-tripeptide in the periplasm. Murein lytic transglycosylase (murein3p3p) (periplasm), encoded by WP_011907371.1 or WP_011909625.1 or WP_011910835.1 or WP_044247658.1.
- N-Acetyl-D-glucosamine(anhydrous)N-Acetylmuramyl-tripeptide + H2O -> L-alanine-D-glutamate-meso-2,6-diaminoheptanedioate + N-Acetyl-D-glucosamine(anhydrous)N-Acetylmuramic acid in the periplasm. N-Acetyl-D-glucosamine(anhydrous)N-Acetylmuramyl-tripeptide amidase (periplasm), encoded by WP_011908871.1.
- ATP [cytosol] + H2O [cytosol] + L-alanine-D-glutamate-meso-2,6-diaminoheptanedioate [periplasm] -> L-alanine-D-glutamate-meso-2,6-diaminoheptanedioate [cytosol] + ADP [cytosol] + H+ [cytosol] + Phosphate [cytosol]. Tripeptide (LalaDgluMdap) transport via ABC system (periplasm), encoded by WP_011907435.1 and WP_011907436.1 and WP_011909833.1 and WP_011909834.1 and WP_011909835.1.
- N-Acetyl-D-glucosamine(anhydrous)N-Acetylmuramyl-tripeptide [periplasm] + H+ [periplasm] -> N-Acetyl-D-glucosamine(anhydrous)N-Acetylmuramyl-tripeptide [cytosol] + H+ [cytosol]. GlcNAc-anhMurNAc tripeptide transport in via proton symport (periplasm), no gene assigned.
- H2O + Two disacharide linked murein units, pentapeptide corsslinked tripeptide (A2pm->A2pm) (middle of chain) -> Two linked disacharide pentapeptide and tripeptide murein units (uncrosslinked, middle of chain) in the periplasm. Murein L,D-endopeptidase (murein5px3p) (periplasm), encoded by WP_011907172.1 or WP_011908611.1 or WP_011908866.1 or WP_011909877.1 or WP_044248912.1.
- Two linked disacharide tetrapeptide and tripeptide murein units (uncrosslinked, middle of chain) -> N-Acetyl-D-glucosamine(anhydrous)N-Acetylmuramyl-tripeptide + N-Acetyl-D-glucosamine(anhydrous)N-Acetylmuramyl-tetrapeptide in the periplasm. Murein lytic transglycosylase (murein4p3p) (periplasm), encoded by WP_011907371.1 or WP_011909625.1 or WP_011910835.1 or WP_044247658.1.